SRR9220580.asm1 (Gibbons-Lab/2021_microbiome_course_data): Nucleotide Salvage Pathway
Organism: an organism or community that the file does not name
151 reactions and 128 genes.
The model file names no subsystems; reactions are grouped by the subsystem or pathway that their identifiers have in BiGG, VMH, KEGG or MetaCyc, so a group may be only a fragment of its pathway.

1. 2',3'-cyclic-nucleotide phosphodiesterase (UMP) (periplasm) (23PDE2pp), EC 3.1.4.16
   2',3'-Cyclic UMP + H2O → 3 UMP + H+  (periplasm)
   Genes: k141_372_68

2. 3'-nucleotidase (UMP) (periplasm) (3NTD2pp), EC 3.1.3.6
   3 UMP + H2O → Phosphate + Uridine  (periplasm)
   Genes: k141_273_113 or k141_372_68

3. 2',3'-cyclic-nucleotide phosphodiesterase (CMP) (periplasm) (23PDE4pp), EC 3.1.4.16
   2',3'-Cyclic CMP + H2O → 3 CMP + H+  (periplasm)
   Genes: k141_372_68

4. 3'-nucleotidase (CMP) (periplasm) (3NTD4pp), EC 3.1.3.6
   3 CMP + H2O → Cytidine + Phosphate  (periplasm)
   Genes: k141_273_113 or k141_372_68 or k141_555_80

5. 2',3'-cyclic-nucleotide phosphodiesterase (AMP) (periplasm) (23PDE7pp), EC 3.1.4.16
   2',3'-Cyclic AMP + H2O → 3 AMP + H+  (periplasm)
   Genes: k141_372_68

6. 3'-nucleotidase (AMP) (periplasm) (3NTD7pp), EC 3.1.3.6
   3 AMP + H2O → Adenosine + Phosphate  (periplasm)
   Genes: k141_273_113 or k141_372_68 or k141_555_80

7. 2',3'-cyclic-nucleotide phosphodiesterase (GMP) (periplasm) (23PDE9pp), EC 3.1.4.16
   2',3'-Cyclic GMP + H2O → Guanosine 3 phosphate + H+  (periplasm)
   Genes: k141_372_68

8. 3'-nucleotidase (GMP) (periplasm) (3NTD9pp), EC 3.1.3.6
   Guanosine 3 phosphate + H2O → Guanosine + Phosphate  (periplasm)
   Genes: k141_273_113 or k141_372_68

9. Adenylate kinase (ADK1), EC 2.7.4.3
   AMP + ATP ⇌ 2 ADP  (cytosol)
   Genes: k141_273_24

10. Adentylate kinase (GTP) (ADK3), EC 2.7.4.10, 2.7.4.4
   AMP + GTP ⇌ ADP + GDP  (cytosol)
   Genes: k141_273_24

11. Adenylate cyclase (ADNCYC), EC 4.6.1.1
   ATP → CAMP + Diphosphate  (cytosol)
   Genes: k141_224_38 or k141_306_115

12. 3',5'-cyclic-nucleotide phosphodiesterase (PDE1), EC 3.1.4.17, 3.1.4.53
   CAMP + H2O → AMP + H+  (cytosol)
   Genes: k141_21_147 or k141_297_5

13. ADPribose diphosphatase (ADPRDP), EC 3.6.1.13
   ADPribose + H2O → AMP + 2 H+ + Alpha-D-Ribose 5-phosphate  (cytosol)
   Genes: k141_21_149 or k141_307_126 or k141_360_92 or k141_718_55

14. AMP nucleosidase (AMPN), EC 3.2.2.4
   AMP + H2O → Adenine + Alpha-D-Ribose 5-phosphate  (cytosol)
   Genes: k141_718_278

15. Adenine deaminase (ADD), EC 3.5.4.2
   Adenine + H2O + H+ → Hypoxanthine + Ammonium  (cytosol)
   Genes: k141_306_111

16. Hypoxanthine dehydrogenase (HXAND), EC 1.17.1.4
   H2O + Hypoxanthine + Nicotinamide adenine dinucleotide → H+ + Nicotinamide adenine dinucleotide - reduced + Xanthine  (cytosol)
   Genes: k141_456_18 or k141_456_24 or k141_456_31 or k141_456_33 or (k141_273_204 and k141_456_32) or (k141_456_19 and k141_456_31) or (k141_456_31 and k141_456_33) or (k141_456_32 and k141_456_33) or (k141_456_31 and k141_456_32 and k141_456_33)

17. Purine-nucleoside phosphorylase (Xanthosine) (PUNP7), EC 2.4.2.-, 2.4.2.1
   Phosphate + Xanthosine ⇌ Alpha-D-Ribose 1-phosphate + Xanthine  (cytosol)
   Genes: k141_360_204 or k141_74_178

18. Purine-nucleoside phosphorylase (Adenosine) (PUNP1), EC 2.4.2.1
   Adenosine + Phosphate ⇌ Adenine + Alpha-D-Ribose 1-phosphate  (cytosol)
   Genes: k141_360_204 or k141_74_178

19. Adenine phosphoribosyltransferase (ADPT), EC 2.4.2.7, 2.4.2.8
   Adenine + 5-Phospho-alpha-D-ribose 1-diphosphate → AMP + Diphosphate  (cytosol)
   Genes: k141_273_29 or k141_360_68

20. Purine-nucleoside phosphorylase (Deoxyadenosine) (PUNP2), EC 2.4.2.1
   Deoxyadenosine + Phosphate ⇌ 2-Deoxy-D-ribose 1-phosphate + Adenine  (cytosol)
   Genes: k141_360_204 or k141_74_178

21. Deoxyuridine phosphorylase (DURIPP), EC 2.4.2.1, 2.4.2.2, 2.4.2.3, 2.4.2.4
   Deoxyuridine + Phosphate ⇌ 2-Deoxy-D-ribose 1-phosphate + Uracil  (cytosol)
   Genes: k141_224_65 or k141_360_204 or k141_360_206 or k141_74_178

22. Purine-nucleoside phosphorylase (Deoxyguanosine) (PUNP4), EC 2.4.2.1, 2.4.2.4
   Deoxyguanosine + Phosphate ⇌ 2-Deoxy-D-ribose 1-phosphate + Guanine  (cytosol)
   Genes: k141_360_204 or k141_74_178

23. Purine-nucleoside phosphorylase (Deoxyinosine) (PUNP6), EC 2.4.2.1, 2.4.2.4
   Deoxyinosine + Phosphate ⇌ 2-Deoxy-D-ribose 1-phosphate + Hypoxanthine  (cytosol)
   Genes: k141_360_204 or k141_74_178

24. Thymidine phosphorylase (TMDPP), EC 2.4.2.2, 2.4.2.4
   Phosphate + Thymidine ⇌ 2-Deoxy-D-ribose 1-phosphate + Thymine  (cytosol)
   Genes: k141_360_206 or k141_74_178

25. Hypoxanthine phosphoribosyltransferase (Hypoxanthine) (HXPRT), EC 2.4.2.8
   Hypoxanthine + 5-Phospho-alpha-D-ribose 1-diphosphate → IMP + Diphosphate  (cytosol)
   Genes: k141_273_269 or k141_360_68

26. 5'-nucleotidase (IMP) (NTD11), EC 3.1.3.5, 3.1.3.99
   H2O + IMP → Inosine + Phosphate  (cytosol)
   Genes: k141_273_18 or k141_307_124 or k141_555_80 or k141_576_93

27. Inosine hydrolase (INSH), EC 3.2.2.1, 3.2.2.2, 3.2.2.8
   H2O + Inosine → Hypoxanthine + D-Ribose  (cytosol)
   Genes: k141_360_159 or k141_639_23 or k141_678_37

28. Purine-nucleoside phosphorylase (Inosine) (PUNP5), EC 2.4.2.1, 2.4.2.15
   Inosine + Phosphate ⇌ Hypoxanthine + Alpha-D-Ribose 1-phosphate  (cytosol)
   Genes: k141_360_204 or k141_74_178

29. Purine-nucleoside phosphorylase (Guanosine) (PUNP3), EC 2.4.2.1, 2.4.2.15
   Guanosine + Phosphate ⇌ Guanine + Alpha-D-Ribose 1-phosphate  (cytosol)
   Genes: k141_360_204 or k141_74_178

30. Guanine deaminase (GUAD), EC 3.5.4.3
   Guanine + H2O + H+ → Ammonium + Xanthine  (cytosol)
   Genes: k141_456_16 or k141_74_29

31. Xanthine dehydrogenase (XAND), EC 1.17.1.4
   H2O + Nicotinamide adenine dinucleotide + Xanthine → H+ + Nicotinamide adenine dinucleotide - reduced + Urate  (cytosol)
   Genes: k141_273_202 or k141_456_18 or k141_456_24 or k141_456_31 or (k141_273_204 and k141_456_32) or (k141_456_19 and k141_456_31) or (k141_456_31 and k141_456_33) or (k141_456_32 and k141_456_33) or (k141_456_31 and k141_456_32 and k141_456_33)

32. Xanthine phosphoribosyltransferase (XPPT), EC 2.4.2.22, 2.4.2.8
   5-Phospho-alpha-D-ribose 1-diphosphate + Xanthine → Diphosphate + Xanthosine 5'-phosphate  (cytosol)
   Genes: k141_273_269 or k141_360_68

33. 5'-nucleotidase (XMP) (NTD10), EC 3.1.3.5
   H2O + Xanthosine 5'-phosphate → Phosphate + Xanthosine  (cytosol)
   Genes: k141_273_18 or k141_372_68 or k141_555_80 or k141_576_93

34. Xanthosine hydrolase (XTSNH), EC 3.2.2.1
   H2O + Xanthosine → D-Ribose + Xanthine  (cytosol)
   Genes: k141_360_159 or k141_639_23 or k141_678_37

35. Guanine phosphoribosyltransferase (GUAPRT), EC 2.4.2.22, 2.4.2.7, 2.4.2.8
   Guanine + 5-Phospho-alpha-D-ribose 1-diphosphate → GMP + Diphosphate  (cytosol)
   Genes: k141_273_269 or k141_273_29 or k141_360_68

36. Guanylate kinase (GMP:ATP) (GK1), EC 2.7.4.8
   ATP + GMP ⇌ ADP + GDP  (cytosol)
   Genes: k141_306_92

37. 5'-nucleotidase (GMP) (NTD9), EC 3.1.3.5
   GMP + H2O → Guanosine + Phosphate  (cytosol)
   Genes: k141_273_18 or k141_273_260 or k141_307_124 or k141_372_68 or k141_555_80 or k141_576_93 or k141_678_24

38. Guanosine kinase (GSNK), EC 2.7.1.73
   ATP + Guanosine → ADP + GMP + H+  (cytosol)
   Genes: k141_273_21

39. Pyrimidine-nucleoside phosphorylase (uracil) (PYNP2r), EC 2.4.2.2, 2.4.2.3
   Phosphate + Uridine ⇌ Alpha-D-Ribose 1-phosphate + Uracil  (cytosol)
   Genes: k141_224_65 or k141_360_206

40. Dihydrouracil dehydrogenase (NAD) (DURADx), EC 1.3.1.1
   5,6-dihydrouracil + Nicotinamide adenine dinucleotide ⇌ H+ + Nicotinamide adenine dinucleotide - reduced + Uracil  (cytosol)
   Genes: k141_639_7 or k141_639_8 or (k141_639_7 and k141_639_8)

41. Pyrimidine oxygenase (PYROX)
   H+ + Nicotinamide adenine dinucleotide - reduced + O2 + Uracil → Nicotinamide adenine dinucleotide + Ureidoacrylate peracid  (cytosol)
   Genes: k141_720_175 or (k141_720_170 and k141_720_175)

42. Peroxyureidoacrylate hydrolase (URACPAH), EC 3.5.1.110
   H2O + Ureidoacrylate peracid → Carbamate + H+ + Peroxyaminoacrylate  (cytosol)
   Genes: k141_720_171

43. Carbamate deaminase (CBMD), EC 3.5.1.110, 4.2.1.104
   Carbamate + 2 H+ → CO2 + Ammonium  (cytosol)
   Genes: none (spontaneous)

44. Peroxyaminoacrylate reductase (POAACR)
   Nicotinamide adenine dinucleotide - reduced + Peroxyaminoacrylate → 3-Aminoacrylate + H2O + Nicotinamide adenine dinucleotide  (cytosol)
   Genes: k141_720_172

45. 3-aminoacrylate hydrolase (3AMACHYD), EC 3.5.1.-
   3-Aminoacrylate + H2O + H+ → Malonate semialdehyde + Ammonium  (cytosol)
   Genes: k141_720_173

46. Uracil phosphoribosyltransferase (UPPRT), EC 2.4.2.9
   5-Phospho-alpha-D-ribose 1-diphosphate + Uracil → Diphosphate + UMP  (cytosol)
   Genes: k141_74_91

47. 5'-nucleotidase (UMP) (NTD2), EC 3.1.3.5
   H2O + UMP → Phosphate + Uridine  (cytosol)
   Genes: k141_273_18 or k141_360_215 or k141_372_68 or k141_555_80 or k141_576_93 or k141_678_24

48. Uridine kinase  ATPUridine (URIK1), EC 2.7.1.213, 2.7.1.48
   ATP + Uridine → ADP + H+ + UMP  (cytosol)
   Genes: k141_718_346

49. UMP kinase (UMPK), EC 2.7.4.14, 2.7.4.22, 2.7.4.4
   ATP + UMP ⇌ ADP + UDP  (cytosol)
   Genes: k141_360_24 or k141_360_60 or k141_720_271 or (k141_360_24 and k141_720_271)

50. Uridine kinase (GTP:Uridine) (URIK2), EC 2.7.1.48
   GTP + Uridine → GDP + H+ + UMP  (cytosol)
   Genes: k141_718_346

51. Insosine kinase (INSK), EC 2.7.1.73
   ATP + Inosine → ADP + H+ + IMP  (cytosol)
   Genes: k141_273_21

52. Ap4A synthetase (AP4AS), EC 2.7.7
   2 ATP + H+ → P1,P4-Bis(5'-adenosyl) tetraphosphate + Diphosphate  (cytosol)
   Genes: k141_26_157 or k141_372_158 or k141_456_9

53. Ap4A hydrolase (AP4AH), EC 3.6.1.41
   P1,P4-Bis(5'-adenosyl) tetraphosphate + H2O → 2 ADP + 2 H+  (cytosol)
   Genes: k141_360_139

54. ATP amine hydrolysis (spontaneous) (ATPHs), EC 3.5.4.17, 3.5.4.18
   ATP + H2O + H+ → ITP + Ammonium  (cytosol)
   Genes: none (spontaneous)

55. Adentylate kinase (ITP) (ADK4)
   AMP + ITP ⇌ ADP + IDP  (cytosol)
   Genes: k141_273_24

56. Nucleoside-triphosphatase (ITP) (NTP10), EC 3.6.1.5
   H2O + ITP → H+ + IDP + Phosphate  (cytosol)
   Genes: k141_360_194 or k141_372_125

57. Nucleoside triphosphate pyrophosphorylase (itp) (NTPP9), EC 3.6.1.-, 3.6.1.8, 3.6.1.9
   H2O + ITP → H+ + IMP + Diphosphate  (cytosol)
   Genes: k141_21_58 or k141_555_41

58. Cytosine deaminase (CSND), EC 3.5.4.1
   Cytosine + H2O + H+ → Ammonium + Uracil  (cytosol)
   Genes: k141_273_152 or k141_74_29

59. Cytidylate kinase (CMP) (CYTK1), EC 2.7.4.14, 2.7.4.25
   ATP + CMP ⇌ ADP + CDP  (cytosol)
   Genes: k141_360_60 or k141_720_271

60. CDP phosphohydrolase (CDPPH), EC 3.6.1.5, 3.6.1.6
   CDP + H2O → CMP + H+ + Phosphate  (cytosol)
   Genes: k141_306_61

61. Nucleoside-diphosphate kinase (ATP:CDP) (NDPK3), EC 2.7.4.6
   ATP + CDP ⇌ ADP + CTP  (cytosol)
   Genes: k141_273_24 or k141_322_32 or k141_74_70

62. Nucleoside-triphosphatase (CTP) (NTP5), EC 3.6.1.15, 3.6.1.5
   CTP + H2O → CDP + H+ + Phosphate  (cytosol)
   Genes: k141_306_87 or k141_372_125

63. Pyruvate kinase(4) (PYK4), EC 2.7.1.40
   CDP + H+ + Phosphoenolpyruvate → CTP + Pyruvate  (cytosol)
   Genes: k141_322_32 or k141_718_152

64. Nucleoside triphosphate pyrophosphorylase (ctp) (NTPP4), EC 3.6.1.65, 3.6.1.8, 3.6.1.9
   CTP + H2O → CMP + H+ + Diphosphate  (cytosol)
   Genes: k141_555_41 or k141_718_55

65. Ribonucleoside triphosphate reductase  CTP (RNTR3), EC 1.17.4.2
   CTP + Reduced thioredoxin → DCTP + H2O + Oxidized thioredoxin  (cytosol)
   Genes: k141_224_16 or k141_372_46

66. DCTP deaminase (DCTPD), EC 3.5.4.13
   DCTP + H2O + H+ → DUTP + Ammonium  (cytosol)
   Genes: k141_718_345

67. DUTP diphosphatase (DUTPDP), EC 3.6.1.-, 3.6.1.23, 3.6.1.9
   DUTP + H2O → DUMP + H+ + Diphosphate  (cytosol)
   Genes: k141_306_84 or k141_555_41 or k141_639_107

68. 5'-nucleotidase (dUMP) (NTD1), EC 3.1.3.5, 3.1.3.89
   DUMP + H2O → Deoxyuridine + Phosphate  (cytosol)
   Genes: k141_273_260 or k141_360_215 or k141_372_68 or k141_555_80 or k141_639_144

69. Deoxyuridine kinase (ATP:Deoxyuridine) (DURIK1), EC 2.7.1.145, 2.7.1.21
   ATP + Deoxyuridine → ADP + DUMP + H+  (cytosol)
   Genes: k141_26_20

70. Thymidylate synthase (TMDS), EC 2.1.1.45
   DUMP + 5,10-Methylenetetrahydrofolate → 7,8-Dihydrofolate + DTMP  (cytosol)
   Genes: k141_456_83

71. DTMP kinase (DTMPK), EC 2.7.4.12, 2.7.4.13, 2.7.4.9
   ATP + DTMP ⇌ ADP + DTDP  (cytosol)
   Genes: k141_720_98

72. Nucleoside-diphosphate kinase (ATP:dTDP) (NDPK4), EC 2.7.4.6
   ATP + DTDP ⇌ ADP + DTTP  (cytosol)
   Genes: k141_273_24 or k141_74_70

73. Nucleoside triphosphate pyrophosphorylase (dttp) (NTPP7), EC 3.6.1.19, 3.6.1.9
   DTTP + H2O → DTMP + H+ + Diphosphate  (cytosol)
   Genes: k141_21_352 or k141_555_41 or k141_639_107

74. 5'-nucleotidase (dTMP) (NTD5), EC 3.1.3.35, 3.1.3.5, 3.1.3.89
   DTMP + H2O → Phosphate + Thymidine  (cytosol)
   Genes: k141_273_260 or k141_360_215 or k141_372_68 or k141_555_80 or k141_576_93 or k141_639_144

75. Thymidine kinase (ATP:thymidine) (TMDK1), EC 2.7.1.145, 2.7.1.21
   ATP + Thymidine → ADP + DTMP + H+  (cytosol)
   Genes: k141_26_20

76. RE2954 (PYK6)
   DTDP + H+ + Phosphoenolpyruvate → DTTP + Pyruvate  (cytosol)
   Genes: k141_718_152

77. Uridylate kinase (dUMP) (URIDK2r), EC 2.7.4.13, 2.7.4.4, 2.7.4.9
   ATP + DUMP ⇌ ADP + DUDP  (cytosol)
   Genes: k141_360_24 or k141_720_271 or k141_720_98

78. Nucleoside-diphosphate kinase (ATP:dUDP) (NDPK6), EC 2.7.4.6
   ATP + DUDP ⇌ ADP + DUTP  (cytosol)
   Genes: k141_273_24 or k141_74_70

79. Nucleoside-diphosphate kinase (ATP:dCDP) (NDPK7), EC 2.7.4.6
   ATP + DCDP ⇌ ADP + DCTP  (cytosol)
   Genes: k141_273_24 or k141_74_70

80. Nucleoside triphosphate pyrophosphorylase (dctp) (NTPP3), EC 3.6.1.12, 3.6.1.65, 3.6.1.9
   DCTP + H2O → DCMP + H+ + Diphosphate  (cytosol)
   Genes: k141_555_41 or k141_639_107 or k141_718_55

81. Cytidylate kinase (dCMP) (CYTK2), EC 2.7.4.13, 2.7.4.14, 2.7.4.25
   ATP + DCMP ⇌ ADP + DCDP  (cytosol)
   Genes: k141_720_271

82. 5'-nucleotidase (dCMP) (NTD3), EC 3.1.3.5, 3.1.3.89
   DCMP + H2O → Deoxycytidine + Phosphate  (cytosol)
   Genes: k141_273_260 or k141_372_68 or k141_555_80 or k141_576_93 or k141_639_144

83. Deoxycytidine deaminase (DCYTD), EC 3.5.4.5
   Deoxycytidine + H2O + H+ → Deoxyuridine + Ammonium  (cytosol)
   Genes: k141_639_4

84. Ribonucleoside-triphosphate reductase (CTP) (flavodoxin) (RNTR3c)
   CTP + Flavodoxin (reduced) - obsolete → DCTP + Flavodoxin (oxidized) - obsolete + H2O  (cytosol)
   Genes: (k141_372_46 and k141_456_4) or (k141_372_46 and k141_678_14) or (k141_372_46 and k141_372_47 and k141_456_4 and k141_576_74) or (k141_372_46 and k141_372_47 and k141_576_74 and k141_678_14)

85. Ribonucleoside-diphosphate reductase (CDP) (RNDR3), EC 1.17.4.1
   CDP + Reduced thioredoxin → DCDP + H2O + Oxidized thioredoxin  (cytosol)
   Genes: k141_224_16 or k141_74_6 or (k141_224_16 and k141_639_93) or (k141_273_5 and k141_639_93) or (k141_555_145 and k141_555_146) or (k141_639_93 and k141_639_94) or (k141_639_93 and k141_74_6) or (k141_224_16 and k141_639_93 and k141_639_94) or (k141_555_145 and k141_555_146 and k141_555_147) or (k141_639_93 and k141_639_94 and k141_74_6)

86. Ribonucleoside-diphosphate reductase (CDP) (glutaredoxin) (RNDR3b)
   CDP + Glutaredoxin (reduced) → DCDP + Glutaredoxin (oxidized) + H2O  (cytosol)
   Genes: k141_322_53 or (k141_306_57 and k141_555_145 and k141_555_146) or (k141_322_53 and k141_555_145 and k141_555_146) or (k141_555_145 and k141_555_146 and k141_720_131) or (k141_555_145 and k141_555_146 and k141_720_331)

87. Diguanylate cyclase (DGUNC)
   2 GTP → Cyclic diguanosine monophosphate + 2 Diphosphate  (cytosol)
   Genes: k141_26_129 or k141_26_73 or k141_273_111 or k141_297_4 or k141_322_138 or k141_322_159 or k141_322_166 or k141_322_167 or k141_718_257 or k141_718_347 or k141_718_82 or k141_718_83 or k141_718_90

88. GTP diphosphohydrolase (GTPH1), EC 3.6.1.5
   GTP + 2 H2O → GMP + 2 H+ + 2 Phosphate  (cytosol)
   Genes: k141_306_94

89. GTP amine hydrolysis (spontaneous) (GTPHs)
   GTP + H2O + H+ → Ammonium + XTP  (cytosol)
   Genes: none (spontaneous)

90. Nucleoside triphosphate pyrophosphorylase (xtp) (NTPP11), EC 3.6.1.-, 3.6.1.66
   H2O + XTP → H+ + Diphosphate + Xanthosine 5'-phosphate  (cytosol)
   Genes: k141_21_58 or k141_555_41

91. Guanylate cyclase (GUACYC), EC 4.6.1.1, 4.6.1.2
   GTP → 3',5'-Cyclic GMP + Diphosphate  (cytosol)
   Genes: k141_26_129 or k141_26_73 or k141_297_4 or k141_555_187

92. 3',5'-cyclic-nucleotide phosphodiesterase (PDE4), EC 3.1.4.17, 3.1.4.35
   3',5'-Cyclic GMP + H2O → GMP + H+  (cytosol)
   Genes: k141_26_73 or k141_297_5 or k141_718_347 or k141_720_53

93. Linear diguanylate phosphodiesterase (LDGUNPD)
   5-Phosphoguanylyl(3->5)guanosine + H2O → 2 GMP + H+  (cytosol)
   Genes: k141_26_73

94. Nucleoside diphosphatase  GDP (NDP3), EC 3.6.1.42, 3.6.1.5, 3.6.1.6
   GDP + H2O → GMP + H+ + Phosphate  (cytosol)
   Genes: k141_306_61 or k141_720_62

95. Nucleoside diphosphatase  UDP (NDP7), EC 3.1.3.2, 3.6.1.5, 3.6.1.6, 3.6.1.9
   H2O + UDP → H+ + Phosphate + UMP  (cytosol)
   Genes: k141_306_61

96. Nucleoside-diphosphate kinase (ATP:GDP) (NDPK1), EC 2.7.4.6
   ATP + GDP ⇌ ADP + GTP  (cytosol)
   Genes: k141_273_24 or k141_322_32 or k141_74_70

97. Nucleoside-diphosphate kinase (ATP:UDP) (NDPK2), EC 2.7.4.6
   ATP + UDP ⇌ ADP + UTP  (cytosol)
   Genes: k141_273_24 or k141_74_70

98. Nucleoside triphosphate pyrophosphorylase (utp) (NTPP8), EC 3.6.1.8, 3.6.1.9
   H2O + UTP → H+ + Diphosphate + UMP  (cytosol)
   Genes: k141_21_352 or k141_555_41

99. Ribonucleoside triphosphate reductase  UTP (RNTR4), EC 1.17.4.2
   Reduced thioredoxin + UTP → DUTP + H2O + Oxidized thioredoxin  (cytosol)
   Genes: k141_224_16 or k141_372_46

100. Ribonucleoside-triphosphate reductase (UTP) (flavodoxin) (RNTR4c)
   Flavodoxin (reduced) - obsolete + UTP → DUTP + Flavodoxin (oxidized) - obsolete + H2O  (cytosol)
   Genes: (k141_372_46 and k141_456_4) or (k141_372_46 and k141_678_14) or (k141_372_46 and k141_372_47 and k141_456_4 and k141_576_74) or (k141_372_46 and k141_372_47 and k141_576_74 and k141_678_14)

101. Nicotinate-nucleotide adenylyltransferase (NNATr), EC 2.7.7.1, 2.7.7.18
   ATP + H+ + Nicotinate D-ribonucleotide ⇌ Deamino-NAD+ + Diphosphate  (cytosol)
   Genes: k141_678_49

102. 5'-nucleotidase (XMP) (NTD10pp), EC 3.1.3.5
   H2O + Xanthosine 5'-phosphate → Phosphate + Xanthosine  (periplasm)
   Genes: k141_273_18 or k141_372_245

103. 5'-nucleotidase (IMP) (NTD11pp), EC 3.1.3.5, 3.1.3.99
   H2O + IMP → Inosine + Phosphate  (periplasm)
   Genes: k141_273_18 or k141_372_245

104. 5'-nucleotidase (dIMP) (periplasm) (NTD12pp)
   DIMP C10H12N4O7P + H2O → Deoxyinosine + Phosphate  (periplasm)
   Genes: k141_273_18 or k141_372_245

105. 5'-nucleotidase (dUMP) (NTD1pp), EC 3.1.3.5, 3.1.3.89
   DUMP + H2O → Deoxyuridine + Phosphate  (periplasm)
   Genes: k141_273_18 or k141_372_245

106. 5'-nucleotidase (UMP) (NTD2pp), EC 3.1.3.5
   H2O + UMP → Phosphate + Uridine  (periplasm)
   Genes: k141_273_113 or k141_273_18 or k141_372_245

107. 5'-nucleotidase (dCMP) (NTD3pp), EC 3.1.3.5, 3.1.3.89
   DCMP + H2O → Deoxycytidine + Phosphate  (periplasm)
   Genes: k141_273_18 or k141_372_245

108. 5'-nucleotidase (CMP) (NTD4), EC 3.1.3.5, 3.1.3.91
   CMP + H2O → Cytidine + Phosphate  (cytosol)
   Genes: k141_273_18 or k141_372_68 or k141_555_80 or k141_576_93 or k141_678_24

109. Cytidine deaminase (CYTD), EC 3.5.4.5
   Cytidine + H2O + H+ → Ammonium + Uridine  (cytosol)
   Genes: k141_639_4

110. ATP:cytidine 5'-phosphotransferase (CYTDK1), EC 2.7.1.213, 2.7.1.48
   ATP + Cytidine → ADP + CMP + H+  (cytosol)
   Genes: k141_718_346

111. Cytidine kinase (GTP) (CYTDK2), EC 2.7.1.213, 2.7.1.48
   Cytidine + GTP → CMP + GDP + H+  (cytosol)
   Genes: k141_718_346

112. 5'-nucleotidase (CMP) (NTD4pp), EC 3.1.3.5, 3.1.3.91
   CMP + H2O → Cytidine + Phosphate  (periplasm)
   Genes: k141_273_113 or k141_273_18 or k141_372_245

113. 5'-nucleotidase (dTMP) (NTD5pp), EC 3.1.3.35, 3.1.3.5, 3.1.3.89
   DTMP + H2O → Phosphate + Thymidine  (periplasm)
   Genes: k141_273_18 or k141_372_245

114. 5'-nucleotidase (dAMP) (NTD6pp), EC 3.1.3.5, 3.1.3.89
   DAMP + H2O → Deoxyadenosine + Phosphate  (periplasm)
   Genes: k141_273_18 or k141_372_245

115. 5'-nucleotidase (AMP) (NTD7), EC 3.1.3.5
   AMP + H2O → Adenosine + Phosphate  (cytosol)
   Genes: k141_273_18 or k141_273_260 or k141_307_124 or k141_372_68 or k141_555_80 or k141_576_93 or k141_678_24

116. Adenosine deaminase (ADA), EC 3.5.4.4
   Adenosine + H2O + H+ → Inosine + Ammonium  (cytosol)
   Genes: k141_322_85 or k141_74_29

117. Adenosine kinase (ADNK1), EC 2.7.1.20, 2.7.1.74
   Adenosine + ATP → ADP + AMP + H+  (cytosol)
   Genes: k141_273_24 or k141_639_201 or k141_718_69

118. 5'-nucleotidase (AMP) (NTD7pp), EC 3.1.3.5
   AMP + H2O → Adenosine + Phosphate  (periplasm)
   Genes: k141_273_113 or k141_273_18 or k141_372_245

119. 5'-nucleotidase (dGMP) (NTD8pp), EC 3.1.3.5, 3.1.3.89
   DGMP + H2O → Deoxyguanosine + Phosphate  (periplasm)
   Genes: k141_273_18 or k141_372_245

120. 5'-nucleotidase (GMP) (NTD9pp), EC 3.1.3.5
   GMP + H2O → Guanosine + Phosphate  (periplasm)
   Genes: k141_273_113 or k141_273_18 or k141_372_245

121. Nucleoside-triphosphatase (GTP) (NTP3), EC 3.6.1.15, 3.6.1.5, 3.6.5.1, 3.6.5.2, 3.6.5.3, 3.6.5.4, 3.6.5.5, 3.6.5.6
   GTP + H2O → GDP + H+ + Phosphate  (cytosol)
   Genes: k141_21_19 or k141_306_37 or k141_307_183 or k141_360_246 or k141_372_116 or k141_372_125 or k141_555_98 or k141_639_35 or (k141_21_58 and k141_307_183 and k141_452_1)

122. Nucleoside-triphosphatase (GTP) (periplasm) (NTP3pp), EC 3.6.1.15, 3.6.1.5, 3.6.5.1, 3.6.5.2, 3.6.5.3, 3.6.5.4, 3.6.5.5, 3.6.5.6
   GTP + H2O → GDP + H+ + Phosphate  (periplasm)
   Genes: k141_720_201

123. Nucleoside triphosphate pyrophosphorylase (gtp) (NTPP2), EC 3.6.1.-, 3.6.1.8, 3.6.1.9
   GTP + H2O → GMP + H+ + Diphosphate  (cytosol)
   Genes: k141_360_92 or k141_555_41 or (k141_555_145 and k141_555_146)

124. Nucleoside triphosphate pyrophosphorylase (atp) (NTPP6), EC 3.6.1.8, 3.6.1.9
   ATP + H2O → AMP + H+ + Diphosphate  (cytosol)
   Genes: k141_555_41 or k141_720_276

125. Nucleoside triphosphate tripolyhydrolase (NTPTP2)
   GTP + H2O → Guanosine + Inorganic triphosphate  (cytosol)
   Genes: k141_360_33

126. Pyruvate kinase(2) (PYK2), EC 2.7.1.40
   H+ + Phosphoenolpyruvate + UDP → Pyruvate + UTP  (cytosol)
   Genes: k141_322_32 or k141_718_152

127. Pyruvate kinase(3) (PYK3), EC 2.7.1.40
   GDP + H+ + Phosphoenolpyruvate → GTP + Pyruvate  (cytosol)
   Genes: k141_322_32 or k141_718_152

128. Ribonucleoside-diphosphate reductase (ADP) (RNDR1), EC 1.17.4.1
   ADP + Reduced thioredoxin → DADP + H2O + Oxidized thioredoxin  (cytosol)
   Genes: k141_224_16 or k141_74_6 or (k141_224_16 and k141_639_93) or (k141_273_5 and k141_639_93) or (k141_555_145 and k141_555_146) or (k141_639_93 and k141_639_94) or (k141_639_93 and k141_74_6) or (k141_224_16 and k141_639_93 and k141_639_94) or (k141_555_145 and k141_555_146 and k141_555_147) or (k141_639_93 and k141_639_94 and k141_74_6)

129. Deoxyadenylate kinase (DADK), EC 2.7.4.11, 2.7.4.13, 2.7.4.3
   ATP + DAMP ⇌ ADP + DADP  (cytosol)
   Genes: k141_273_24

130. Nucleoside-diphosphate kinase (ATP:dADP) (NDPK8), EC 2.7.4.6
   ATP + DADP ⇌ ADP + DATP  (cytosol)
   Genes: k141_273_24 or k141_74_70

131. DATP amine hydrolysis (spontaneous) (DATPHs)
   DATP + H2O + H+ → DITP(4-) + Ammonium  (cytosol)
   Genes: none (spontaneous)

132. Nucleoside-triphosphatase (dITP) (NTP11)
   DITP(4-) + H2O → DIDP; 2'-deoxyinosine-5'-diphosphate(3-) + H+ + Phosphate  (cytosol)
   Genes: k141_21_58 or k141_360_194

133. Nucleoside triphosphate pyrophosphorylase (ditp) (NTPP10), EC 3.6.1.-, 3.6.1.66
   DITP(4-) + H2O → DIMP C10H12N4O7P + H+ + Diphosphate  (cytosol)
   Genes: k141_21_58 or k141_555_41

134. 5'-nucleotidase (dIMP) (NTD12)
   DIMP C10H12N4O7P + H2O → Deoxyinosine + Phosphate  (cytosol)
   Genes: k141_273_260 or k141_307_124 or k141_555_80 or k141_639_144

135. Nucleoside triphosphate pyrophosphorylase (datp) (NTPP5), EC 3.6.1.19, 3.6.1.9
   DATP + H2O → DAMP + H+ + Diphosphate  (cytosol)
   Genes: k141_555_41 or k141_718_178

136. 5'-nucleotidase (dAMP) (NTD6), EC 3.1.3.5, 3.1.3.89
   DAMP + H2O → Deoxyadenosine + Phosphate  (cytosol)
   Genes: k141_273_260 or k141_372_68 or k141_555_80 or k141_576_93 or k141_639_144

137. Deoxyadenosine deaminase (DADA), EC 3.5.4.4
   Deoxyadenosine + H2O + H+ → Deoxyinosine + Ammonium  (cytosol)
   Genes: k141_322_85 or k141_74_29

138. Ribonucleoside-diphosphate reductase (ADP) (glutaredoxin) (RNDR1b)
   ADP + Glutaredoxin (reduced) → DADP + Glutaredoxin (oxidized) + H2O  (cytosol)
   Genes: k141_322_53 or (k141_306_57 and k141_555_145 and k141_555_146) or (k141_322_53 and k141_555_145 and k141_555_146) or (k141_555_145 and k141_555_146 and k141_720_131) or (k141_555_145 and k141_555_146 and k141_720_331)

139. Ribonucleoside-diphosphate reductase (GDP) (RNDR2), EC 1.17.4.1
   GDP + Reduced thioredoxin → DGDP + H2O + Oxidized thioredoxin  (cytosol)
   Genes: k141_224_16 or k141_74_6 or (k141_224_16 and k141_639_93) or (k141_273_5 and k141_639_93) or (k141_555_145 and k141_555_146) or (k141_639_93 and k141_639_94) or (k141_639_93 and k141_74_6) or (k141_224_16 and k141_639_93 and k141_639_94) or (k141_555_145 and k141_555_146 and k141_555_147) or (k141_639_93 and k141_639_94 and k141_74_6)

140. Deoxyguanylate kinase (dGMP:ATP) (DGK1), EC 2.7.4.12, 2.7.4.13, 2.7.4.8
   ATP + DGMP ⇌ ADP + DGDP  (cytosol)
   Genes: k141_306_92

141. Nucleoside-diphosphate kinase (ATP:dGDP) (NDPK5), EC 2.7.4.6
   ATP + DGDP ⇌ ADP + DGTP  (cytosol)
   Genes: k141_273_24 or k141_74_70

142. Nucleoside triphosphate pyrophosphorylase (dgtp) (NTPP1), EC 3.6.1.-, 3.6.1.19, 3.6.1.9
   DGTP + H2O → DGMP + H+ + Diphosphate  (cytosol)
   Genes: k141_360_92 or k141_555_41

143. 5'-nucleotidase (dGMP) (NTD8), EC 3.1.3.5, 3.1.3.89
   DGMP + H2O → Deoxyguanosine + Phosphate  (cytosol)
   Genes: k141_273_260 or k141_307_124 or k141_372_68 or k141_555_80 or k141_576_93 or k141_639_144

144. Nucleoside triphosphate tripolyhydrolase (NTPTP1), EC 3.1.5.1
   DGTP + H2O → Deoxyguanosine + Inorganic triphosphate  (cytosol)
   Genes: k141_360_33

145. Ribonucleoside-diphosphate reductase (GDP) (glutaredoxin) (RNDR2b)
   GDP + Glutaredoxin (reduced) → DGDP + Glutaredoxin (oxidized) + H2O  (cytosol)
   Genes: k141_322_53 or (k141_306_57 and k141_555_145 and k141_555_146) or (k141_322_53 and k141_555_145 and k141_555_146) or (k141_555_145 and k141_555_146 and k141_720_131) or (k141_555_145 and k141_555_146 and k141_720_331)

146. Ribonucleoside-diphosphate reductase (UDP) (RNDR4), EC 1.17.4.1
   Reduced thioredoxin + UDP → DUDP + H2O + Oxidized thioredoxin  (cytosol)
   Genes: k141_224_16 or k141_555_41 or k141_74_6 or (k141_224_16 and k141_639_93) or (k141_273_5 and k141_639_93) or (k141_555_145 and k141_555_146) or (k141_639_93 and k141_639_94) or (k141_639_93 and k141_74_6) or (k141_224_16 and k141_639_93 and k141_639_94) or (k141_555_145 and k141_555_146 and k141_555_147) or (k141_639_93 and k141_639_94 and k141_74_6)

147. Ribonucleoside-diphosphate reductase (UDP) (glutaredoxin) (RNDR4b)
   Glutaredoxin (reduced) + UDP → DUDP + Glutaredoxin (oxidized) + H2O  (cytosol)
   Genes: k141_322_53 or (k141_306_57 and k141_555_145 and k141_555_146) or (k141_322_53 and k141_555_145 and k141_555_146) or (k141_555_145 and k141_555_146 and k141_720_131) or (k141_555_145 and k141_555_146 and k141_720_331)

148. Ribonucleoside triphosphate reductase  ATP (RNTR1), EC 1.17.4.2
   ATP + Reduced thioredoxin → DATP + H2O + Oxidized thioredoxin  (cytosol)
   Genes: k141_224_16 or k141_372_46

149. Ribonucleoside-triphosphate reductase (ATP) (flavodoxin) (RNTR1c)
   ATP + Flavodoxin (reduced) - obsolete → DATP + Flavodoxin (oxidized) - obsolete + H2O  (cytosol)
   Genes: (k141_372_46 and k141_456_4) or (k141_372_46 and k141_678_14) or (k141_372_46 and k141_372_47 and k141_456_4 and k141_576_74) or (k141_372_46 and k141_372_47 and k141_576_74 and k141_678_14)

150. Ribonucleoside triphosphate reductase  GTP (RNTR2), EC 1.17.4.2
   GTP + Reduced thioredoxin → DGTP + H2O + Oxidized thioredoxin  (cytosol)
   Genes: k141_224_16 or k141_372_46

151. Ribonucleoside-triphosphate reductase (GTP) (flavodoxin) (RNTR2c)
   Flavodoxin (reduced) - obsolete + GTP → DGTP + Flavodoxin (oxidized) - obsolete + H2O  (cytosol)
   Genes: (k141_372_46 and k141_456_4) or (k141_372_46 and k141_678_14) or (k141_372_46 and k141_372_47 and k141_456_4 and k141_576_74) or (k141_372_46 and k141_372_47 and k141_576_74 and k141_678_14)